SRR9220335.asm1 (Gibbons-Lab/2021_microbiome_course_data): Valine, leucine and isoleucine degradation
Organism: an organism or community that the file does not name
12 reactions and 16 genes.
The model file names no subsystems; reactions are grouped by the subsystem or pathway that their identifiers have in BiGG, VMH, KEGG or MetaCyc, so a group may be only a fragment of its pathway.

- 3-Methylbut-2-enoyl-CoA + ATP + Bicarbonate → 3-Methylglutaconyl-CoA + ADP + H+ + Phosphate in the cytosol. Methylcrotonoyl-CoA carboxylase (EC 6.4.1.4), encoded by k141_215_19. KEGG R04138; MetaNetX MNXR101411.
- 3-Methylglutaconyl-CoA + H2O ⇌ Hydroxymethylglutaryl CoA in the cytosol. Methylglutaconyl-CoA hydratase (EC 4.2.1.18), encoded by k141_78_45 or k141_79_17. MetaNetX MNXR101513.
- 3-Methylbut-2-enoyl-CoA + ATP + Bicarbonate → 3-Methylglutaconyl-CoA + ADP + Phosphate + H+ in the cytosol. MCTC_1, encoded by k141_196_3.
- 4-Methyl-2-oxopentanoate + CoA + NAD+ ⇌ CO2 + Isovaleryl-CoA + NADH in the cytosol. 2-oxoisovalerate dehydrogenase (acylating; 4-methyl-2-oxopentaoate) (EC 1.2.1.25), encoded by k141_116_53 or k141_99_230 or (k141_99_230 and k141_99_231). Rhea 25177, 25178; KEGG R01651; MetaNetX MNXR102172.
- 3-Methyl-2-oxobutanoate + CoA + NAD+ → CO2 + Isobutyryl-CoA + NADH in the cytosol. 2-oxoisovalerate dehydrogenase (acylating; 3-methyl-2-oxobutanoate) (EC 1.2.1.25), encoded by k141_116_53 or k141_99_230 or (k141_99_230 and k141_99_231). Rhea 13997, 13998; KEGG R01210; MetaNetX MNXR102173.
- FAD + Isobutyryl-CoA ⇌ 2-Methylprop-2-enoyl-CoA + FADH2 in the cytosol. R02661, encoded by k141_169_270.
- 2-Methylprop-2-enoyl-CoA + H2O → (S)-3-Hydroxyisobutyryl-CoA in the cytosol. 3-hydroxyacyl-CoA dehydratase (3-hydroxyisobutyryl-CoA) (mitochondria) (EC 4.2.1.17), encoded by k141_78_45 or k141_79_17 or k141_99_152. Rhea 31175, 31176; KEGG R04224; MetaNetX MNXR138263.
- (S)-3-Methyl-2-oxopentanoate + CoA + NAD+ → 2-Methylbutanoyl-CoA + CO2 + NADH in the cytosol. 2-oxoisovalerate dehydrogenase (acylating; 3-methyl-2-oxopentanoate) (EC 1.2.1.25), encoded by k141_116_53 or k141_99_230 or (k141_99_230 and k141_99_231). Rhea 30907, 30908; MetaNetX MNXR102174.
- 2-Methylbutanoyl-CoA + FAD → Trans-2-Methylbut-2-enoyl-CoA + FADH2 in the cytosol. 2-oxoisovalerate dehydrogenase (acylating; 3-methyl-2-oxopentanoate) (EC 1.3.99.3), encoded by k141_169_270. Rhea 43780, 43781; MetaNetX MNXR95306.
- Trans-2-Methylbut-2-enoyl-CoA + H2O → (S)-3-Hydroxy-2-methylbutyryl-CoA in the cytosol. 2 Methylprop 2 enoyl CoA  2 Methylbut 2 enoyl CoA (EC 4.2.1.17), encoded by k141_61_72 or k141_78_45 or k141_79_17 or k141_99_152. Rhea 31119, 31120; KEGG R04204; MetaNetX MNXR97894.
- (S)-3-Hydroxy-2-methylbutyryl-CoA + NAD+ ⇌ 2-Methyl-3-acetoacetyl-CoA + H+ + NADH in the cytosol. 3 hydroxyacyl CoA dehydrogenase  2 Methylacetoacetyl CoA (EC 1.1.1.178, 1.1.1.35), encoded by k141_112_5 or k141_116_66 or k141_254_68. Rhea 13281, 13282; KEGG R04203; MetaNetX MNXR100550.
- 2-Methyl-3-acetoacetyl-CoA + CoA → Acetyl-CoA + Propanoyl-CoA in the cytosol. 2-Methylacetyl-CoA thiolase (EC 2.3.1.16, 2.3.1.9), encoded by k141_112_6 or k141_244_69 or k141_301_31. Rhea 30719, 30720; KEGG R00927; MetaNetX MNXR95195.